A KEGG organism pathway
Organism: Streptococcus pneumoniae SPN994039 (serotype 3) (Prokaryotes > Bacteria > Bacilli > Streptococcus)
The steps and any description are KEGG's general ones. This genome's genes are matched to them by orthology.

Genes:
  SPN994039_09440: D-Ala D-Ala ligase
  ddlA (SPN994039_14550): D-alanine--D-alanine ligase [K01921; EC 6.3.2.4]
  alr (SPN994039_14790): alanine racemase [K01775; EC 5.1.1.1]
  murF (SPN994039_14540): putativeUDP-N-acetylmuramoyl-tripeptide--D-alanyl-D-alanineligase [K01929; EC 6.3.2.10]
  mraY (SPN994039_03420): phospho-N-acetylmuramoyl-pentapeptide-transferase [K01000; EC 2.7.8.13]
  murG (SPN994039_06230): putativeUDP-N-acetylglucosamine-N-acetylmuramyl-(pentapeptide)pyr ophosphoryl-undecaprenol N-acetylglucosamine transferase [K02563; EC 2.4.1.227]
  SPN994039_05690: putative carboxypeptidase [K07260; EC 3.4.17.14]

Name of this pathway: Vancomycin resistance - Streptococcus pneumoniae SPN994039 (serotype 3)
KEGG pathway spno01502
Class: Human Diseases > Drug resistance: antimicrobial
